Path2Models BMID000000142659: Phenylpropanoid biosynthesis
Organism: Escherichia coli O83:H1 (strain NRG 857C / AIEC)
4 reactions and 2 genes.
The model assigns no subsystems; reactions are grouped by the KEGG pathway of their KEGG reaction, so a group may be only a fragment of its pathway. Arrows are two-way because the pipeline did not curate directions.

1. Donor:hydrogen-peroxide oxidoreductase, EC 1.11.1.21, 1.11.1.7
   4-hydroxycinnamyl alcohol <-> p-hydroxyphenyl lignin  (intracellular)
   Genes: NRG857_19700
   KEGG R04007

2. Donor:hydrogen-peroxide oxidoreductase, EC 1.11.1.21, 1.11.1.7
   coniferol <-> guaiacyl lignin  (intracellular)
   Genes: NRG857_19700
   KEGG R02596

3. Donor:hydrogen-peroxide oxidoreductase, EC 1.11.1.21, 1.11.1.7
   sinapyl alcohol <-> syringal lignin  (intracellular)
   Genes: NRG857_19700
   KEGG R03919

4. beta-D-Glucosyl-2-coumarinate glucohydrolase, EC 3.2.1.21
   H2O + cis-beta-D-glucosyl-2-hydroxycinnamate <-> cis-2-coumarate + D-glucopyranose  (intracellular)
   Genes: NRG857_10820
   KEGG R04998